One subsystem of Methanospirillum_hungatei_JF-1 (thepanlab/ProStoichiometric), a genome-scale metabolic model of Methanospirillum hungatei: 6 reactions.
The model file names no subsystems; reactions are grouped by the subsystem or pathway that their identifiers have in BiGG, VMH, KEGG or MetaCyc, so a group may be only a fragment of its pathway.

reaction | equation | compartment | EC | gene rule | PMID
3 hydroxyacyl Coa dehydratase   3R  3 hydroxyhexanoyl CoA | (R)-Hydroxyhexanoyl-CoA <-> H2O + Trans-Hex-2-enoyl-CoA | cytosol | - | - | -
3 hydroxyacyl Coa dehydratase   3R  3 hydroxydecanoyl CoA | (R)-Hydroxydecanoyl-CoA <-> Trans-Dec-2-enoyl-CoA + H2O | cytosol | - | - | -
3 hydroxyacyl Coa dehydratase   3R  3 hydroxypentanoyl CoA | 3 Hydroxpypentoyl CoA <-> H2O + Pent-2-enoyl-CoA | cytosol | - | - | -
R hydroxy acyl CoA thioesterase  C100 | (R)-Hydroxydecanoyl-CoA + H2O -> 3 hydroxydecanoic acid + CoA + H+ | cytosol | - | - | -
R hydroxy acyl CoA thioesterase  C50 | 3 Hydroxpypentoyl CoA + H2O -> 3 Hydroxypentanoic acid + CoA + H+ | cytosol | - | - | -
R hydroxy acyl CoA thioesterase  C60 | (R)-Hydroxyhexanoyl-CoA + H2O -> 3 hydroxyhexanoic acid + CoA + H+ | cytosol | - | - | -

Subsystem: PHAs Metabolism